SRR9275515.asm1 (Gibbons-Lab/2021_microbiome_course_data): Alternate Carbon and Nitrogen source, Amines and Polyamines Metabolism
Organism: an organism or community that the file does not name
10 reactions and 1 gene.
The model file names no subsystems; reactions are grouped by the subsystem or pathway that their identifiers have in BiGG, VMH, KEGG or MetaCyc, so a group may be only a fragment of its pathway.

- Betaine aldehyde + H2O + NADP+ -> Glycine betaine + 2 H+ + NADPH in the cytosol. Betaine-aldehyde dehydrogenase (EC 1.2.1.8), no gene assigned.
- Glycine betaine + H2O + O2 -> N,N-Dimethylglycine + Formaldehyde + Hydrogen peroxide in the cytosol. Glycine betaine demethylase, encoded by k141_32_46.
- N,N-Dimethylglycine + H2O + NAD+ <-> Formaldehyde + H+ + NADH + Sarcosine in the cytosol. Dimethylglycine dehydrogenase, no gene assigned.
- O2 + Sarcosine + 5,6,7,8-Tetrahydrofolate -> Glycine + Hydrogen peroxide + 5,10-Methylenetetrahydrofolate in the cytosol. Sarcosine oxidase  tetrahydrofolate dependent, no gene assigned.
- Choline sulfate + H2O -> Choline + H+ + Sulfate in the cytosol. CHOLINE-SULFATASE-RXN (EC 3.1.6.6), no gene assigned.
- Creatine cytosol + H2O -> Sarcosine + Urea in the cytosol. Creatinase, no gene assigned.
- L-Carnitine + NAD+ -> 3 dehydrocarnitine + H+ + NADH in the cytosol. Carnitine 3 dehydrogenase, no gene assigned.
- 3 dehydrocarnitine + Succinyl-CoA -> 3 dehydrocarnitine coenzyme A + Succinate in the cytosol. 3 oxoacid CoA transferase  Succinyl CoA dehydrocarnitine, no gene assigned.
- CoA + 3 dehydrocarnitine coenzyme A <-> Acetyl-CoA + Glycine betaine coenzyme A in the cytosol. Glycine betaine CoA C acetyltransferase, no gene assigned.
- Glycine betaine coenzyme A + H2O -> CoA + Glycine betaine + H+ in the cytosol. Glycine betaine CoA thioesterase, no gene assigned.